One subsystem of AGORA2 Escherichia coli DEC9A, a genome-scale metabolic model of Escherichia coli DEC9A, version 2.01: 132 reactions and 11 genes.

1. 10-methyl-trans-undec-2-enoyl-ACPNAD+ oxidoreductase (A-specific), EC 1.3.1.9
   10-methyl-trans-undec-2-enoyl-ACP + proton + Nicotinamide adenine dinucleotide - reduced → 10-methyl-undecanoyl-ACP + Nicotinamide adenine dinucleotide  (cytosol)
   Genes: BF03_RS17500

2. 10-methyl-undecanoyl-ACPmalonyl-[acyl-carrier-protein] C-acyltransferase (decarboxylating), EC 2.3.1.41
   10-methyl-undecanoyl-ACP + proton + Malonyl-[acyl-carrier protein] → 12-methyl-3-oxo-tridecanoyl-ACP + acyl carrier protein + Carbon dioxide  (cytosol)
   Genes: BF03_RS18775 and BF03_RS18795

3. 12-methyl-3-oxo-tridecanoyl-ACPNADP+ oxidoreductase, EC 1.1.1.100
   12-methyl-3-oxo-tridecanoyl-ACP + proton + Nicotinamide adenine dinucleotide phosphate - reduced ⇌ 12-methyl-3-hydroxy-tridecanoyl-ACP + Nicotinamide adenine dinucleotide phosphate  (cytosol)
   Genes: BF03_RS18785

4. Fatty-acyl-ACP synthase (n-C14:0ACP), reversed
   acyl carrier protein + Carbon dioxide + Water + Myristoyl-ACP (n-C14:0ACP) + 2 Nicotinamide adenine dinucleotide phosphate → Dodecanoyl-ACP (n-C12:0ACP) + 3 proton + Malonyl-[acyl-carrier protein] + 2 Nicotinamide adenine dinucleotide phosphate - reduced  (cytosol)

5. 3-oxoacyl-[acyl-carrier-protein] synthase (n-C14:0), EC 2.3.1.41
   Dodecanoyl-ACP (n-C12:0ACP) + proton + Malonyl-[acyl-carrier protein] → 3-Oxotetradecanoyl-[acyl-carrier protein] + acyl carrier protein + Carbon dioxide  (cytosol)
   Genes: (BF03_RS18795 and BF03_RS18775) or BF03_RS11760

6. 3-oxoacyl-[acyl-carrier-protein] reductase (n-C14:0), EC 1.1.1.100
   3-Oxotetradecanoyl-[acyl-carrier protein] + proton + Nicotinamide adenine dinucleotide phosphate - reduced ⇌ (R)-3-Hydroxytetradecanoyl-[acyl-carrier protein] + Nicotinamide adenine dinucleotide phosphate  (cytosol)
   Genes: BF03_RS18785

7. 3-hydroxyacyl-[acyl-carrier-protein] dehydratase (n-C14:0), EC 4.2.1.59
   (R)-3-Hydroxytetradecanoyl-[acyl-carrier protein] → Water + trans-Tetradec-2-enoyl-[acyl-carrier protein]  (cytosol)

8. enoyl-[acyl-carrier-protein] reductase (NADH) (n-C14:0), EC 1.3.1.9
   proton + Nicotinamide adenine dinucleotide - reduced + trans-Tetradec-2-enoyl-[acyl-carrier protein] → Myristoyl-ACP (n-C14:0ACP) + Nicotinamide adenine dinucleotide  (cytosol)
   Genes: BF03_RS17500

9. 3-oxoacyl-[acyl-carrier-protein] synthase (n-C16:0), EC 2.3.1.41
   proton + Malonyl-[acyl-carrier protein] + Myristoyl-ACP (n-C14:0ACP) → 3-Oxohexadecanoyl-[acyl-carrier protein] + acyl carrier protein + Carbon dioxide  (cytosol)
   Genes: (BF03_RS18795 and BF03_RS18775) or BF03_RS11760

10. 3-oxoacyl-[acyl-carrier-protein] reductase (n-C16:0), EC 1.1.1.100
   3-Oxohexadecanoyl-[acyl-carrier protein] + proton + Nicotinamide adenine dinucleotide phosphate - reduced ⇌ R-3-hydroxypalmitoyl-[acyl-carrier protein] + Nicotinamide adenine dinucleotide phosphate  (cytosol)
   Genes: BF03_RS18785

11. 3-hydroxyacyl-[acyl-carrier-protein] dehydratase (n-C16:0), EC 4.2.1.59
   R-3-hydroxypalmitoyl-[acyl-carrier protein] → Water + trans-Hexadec-2-enoyl-[acyl-carrier protein]  (cytosol)

12. enoyl-[acyl-carrier-protein] reductase (NADH) (n-C16:0), EC 1.3.1.9
   proton + Nicotinamide adenine dinucleotide - reduced + trans-Hexadec-2-enoyl-[acyl-carrier protein] → Nicotinamide adenine dinucleotide + Palmitoyl-ACP (n-C16:0ACP)  (cytosol)
   Genes: BF03_RS17500

13. 3-oxoacyl-[acyl-carrier-protein] synthase (n-C18:0), EC 2.3.1.41
   proton + Malonyl-[acyl-carrier protein] + Palmitoyl-ACP (n-C16:0ACP) → 3-Oxooctadecanoyl-[acyl-carrier protein] + acyl carrier protein + Carbon dioxide  (cytosol)
   Genes: BF03_RS18775 and BF03_RS18795

14. 3-oxoacyl-[acyl-carrier-protein] reductase (n-C18:0), EC 1.1.1.100
   3-Oxooctadecanoyl-[acyl-carrier protein] + proton + Nicotinamide adenine dinucleotide phosphate - reduced ⇌ (R)-3-Hydroxyoctadecanoyl-[acyl-carrier protein] + Nicotinamide adenine dinucleotide phosphate  (cytosol)
   Genes: BF03_RS18785

15. 3-hydroxyacyl-[acyl-carrier-protein] dehydratase (n-C18:0), EC 4.2.1.59
   (R)-3-Hydroxyoctadecanoyl-[acyl-carrier protein] → Water + trans-octadec-2-enoyl-[acyl-carrier protein]  (cytosol)

16. enoyl-[acyl-carrier-protein] reductase (NADH) (n-C18:0), EC 1.3.1.9
   proton + Nicotinamide adenine dinucleotide - reduced + trans-octadec-2-enoyl-[acyl-carrier protein] → Nicotinamide adenine dinucleotide + Octadecanoyl-ACP (n-C18:0ACP)  (cytosol)
   Genes: BF03_RS17500

17. 3-oxoacyl-[acyl-carrier-protein] synthase (n-C10:0), EC 2.3.1.41
   proton + Malonyl-[acyl-carrier protein] + Octanoyl-ACP (n-C8:0ACP) → 3-Oxodecanoyl-[acyl-carrier protein] + acyl carrier protein + Carbon dioxide  (cytosol)
   Genes: (BF03_RS18775 and BF03_RS18795) or BF03_RS11760

18. 3-oxoacyl-[acyl-carrier-protein] reductase (n-C10:0), EC 1.1.1.100
   3-Oxodecanoyl-[acyl-carrier protein] + proton + Nicotinamide adenine dinucleotide phosphate - reduced ⇌ (R)-3-Hydroxydecanoyl-[acyl-carrier protein] + Nicotinamide adenine dinucleotide phosphate  (cytosol)
   Genes: BF03_RS18785

19. 3-hydroxyacyl-[acyl-carrier-protein] dehydratase (n-C10:0), EC 4.2.1.59
   (R)-3-Hydroxydecanoyl-[acyl-carrier protein] → Water + trans-Dec-2-enoyl-[acyl-carrier protein]  (cytosol)

20. enoyl-[acyl-carrier-protein] reductase (NADH) (n-C10:0), EC 1.3.1.9
   proton + Nicotinamide adenine dinucleotide - reduced + trans-Dec-2-enoyl-[acyl-carrier protein] → Decanoyl-ACP (n-C10:0ACP) + Nicotinamide adenine dinucleotide  (cytosol)
   Genes: BF03_RS17500

21. 3-oxoacyl-[acyl-carrier-protein] synthase (n-C12:0), EC 2.3.1.41
   Decanoyl-ACP (n-C10:0ACP) + proton + Malonyl-[acyl-carrier protein] → 3-Oxododecanoyl-[acyl-carrier protein] + acyl carrier protein + Carbon dioxide  (cytosol)
   Genes: (BF03_RS18775 and BF03_RS18795) or BF03_RS11760

22. 3-oxoacyl-[acyl-carrier-protein] reductase (n-C12:0), EC 1.1.1.100
   3-Oxododecanoyl-[acyl-carrier protein] + proton + Nicotinamide adenine dinucleotide phosphate - reduced ⇌ (R)-3-Hydroxydodecanoyl-[acyl-carrier protein] + Nicotinamide adenine dinucleotide phosphate  (cytosol)
   Genes: BF03_RS18785

23. 3-hydroxyacyl-[acyl-carrier-protein] dehydratase (n-C12:0), EC 4.2.1.59
   (R)-3-Hydroxydodecanoyl-[acyl-carrier protein] → Water + trans-Dodec-2-enoyl-[acyl-carrier protein]  (cytosol)

24. enoyl-[acyl-carrier-protein] reductase (NADH) (n-C12:0), EC 1.3.1.9
   proton + Nicotinamide adenine dinucleotide - reduced + trans-Dodec-2-enoyl-[acyl-carrier protein] → Dodecanoyl-ACP (n-C12:0ACP) + Nicotinamide adenine dinucleotide  (cytosol)
   Genes: BF03_RS17500

25. 10-methyl-dodecanoyl-ACPmalonyl-[acyl-carrier-protein] C-acyltransferase (decarboxylating), EC 2.3.1.41
   10-methyl-dodecanoyl-ACP + proton + Malonyl-[acyl-carrier protein] → 12-methyl-3-oxo-tetra-decanoyl-ACP + acyl carrier protein + Carbon dioxide  (cytosol)
   Genes: BF03_RS18775 and BF03_RS18795

26. 12-methyl-3-oxo-tetra-decanoyl-ACPNADP+ oxidoreductase, EC 1.1.1.100
   12-methyl-3-oxo-tetra-decanoyl-ACP + proton + Nicotinamide adenine dinucleotide phosphate - reduced ⇌ 12-methyl-3-hydroxy-tetra-decanoyl-ACP + Nicotinamide adenine dinucleotide phosphate  (cytosol)
   Genes: BF03_RS18785

27. 12-methyl-3-hydroxy-tetra-decanoyl-ACP hydro-lyase, EC 4.2.1.59
   12-methyl-3-hydroxy-tetra-decanoyl-ACP → 12-methyl-trans-tetra-dec-2-enoyl-ACP + Water  (cytosol)

28. 12-methyl-trans-tetra-dec-2-enoyl-ACPNAD+ oxidoreductase (A-specific), EC 1.3.1.9
   12-methyl-trans-tetra-dec-2-enoyl-ACP + proton + Nicotinamide adenine dinucleotide - reduced → 12-methyl-tetra-decanoyl-ACP + Nicotinamide adenine dinucleotide  (cytosol)
   Genes: BF03_RS17500

29. 12-methyl-tetra-decanoyl-ACPmalonyl-[acyl-carrier-protein] C-acyltransferase (decarboxylating), EC 2.3.1.41
   12-methyl-tetra-decanoyl-ACP + proton + Malonyl-[acyl-carrier protein] → 14-methyl-3-oxo-hexa-decanoyl-ACP + acyl carrier protein + Carbon dioxide  (cytosol)
   Genes: BF03_RS18795 and BF03_RS18775

30. 14-methyl-3-oxo-hexa-decanoyl-ACPNADP+ oxidoreductase, EC 1.1.1.100
   14-methyl-3-oxo-hexa-decanoyl-ACP + proton + Nicotinamide adenine dinucleotide phosphate - reduced ⇌ 14-methyl-3-hydroxy-hexa-decanoyl-ACP + Nicotinamide adenine dinucleotide phosphate  (cytosol)
   Genes: BF03_RS18785

31. 14-methyl-3-hydroxy-hexa-decanoyl-ACP hydro-lyase, EC 4.2.1.59
   14-methyl-3-hydroxy-hexa-decanoyl-ACP → 14-methyl-trans-hexa-dec-2-enoyl-ACP + Water  (cytosol)

32. 14-methyl-trans-hexa-dec-2-enoyl-ACPNAD+ oxidoreductase (A-specific), EC 1.3.1.9
   14-methyl-trans-hexa-dec-2-enoyl-ACP + proton + Nicotinamide adenine dinucleotide - reduced → 14-methyl-hexa-decanoyl-ACP + Nicotinamide adenine dinucleotide  (cytosol)
   Genes: BF03_RS17500

33. 11-methyl-dodecanoyl-ACPmalonyl-[acyl-carrier-protein] C-acyltransferase (decarboxylating), EC 2.3.1.41
   11-methyl-dodecanoyl-ACP + proton + Malonyl-[acyl-carrier protein] → 13-methyl-3-oxo-tetra-decanoyl-ACP + acyl carrier protein + Carbon dioxide  (cytosol)
   Genes: BF03_RS18775 and BF03_RS18795

34. 13-methyl-3-oxo-tetra-decanoyl-ACPNADP+ oxidoreductase, EC 1.1.1.100
   13-methyl-3-oxo-tetra-decanoyl-ACP + proton + Nicotinamide adenine dinucleotide phosphate - reduced ⇌ 13-methyl-3-hydroxy-tetra-decanoyl-ACP + Nicotinamide adenine dinucleotide phosphate  (cytosol)
   Genes: BF03_RS18785

35. 13-methyl-3-hydroxy-tetra-decanoyl-ACP hydro-lyase, EC 4.2.1.59
   13-methyl-3-hydroxy-tetra-decanoyl-ACP → 13-methyl-trans-tetra-dec-2-enoyl-ACP + Water  (cytosol)

36. 13-methyl-trans-tetra-dec-2-enoyl-ACPNAD+ oxidoreductase (A-specific), EC 1.3.1.9
   13-methyl-trans-tetra-dec-2-enoyl-ACP + proton + Nicotinamide adenine dinucleotide - reduced → 13-methyl-tetra-decanoyl-ACP + Nicotinamide adenine dinucleotide  (cytosol)
   Genes: BF03_RS17500

37. 13-methyl-tetra-decanoyl-ACPmalonyl-[acyl-carrier-protein] C-acyltransferase (decarboxylating), EC 2.3.1.41
   13-methyl-tetra-decanoyl-ACP + proton + Malonyl-[acyl-carrier protein] → 15-methyl-3-oxo-hexa-decanoyl-ACP + acyl carrier protein + Carbon dioxide  (cytosol)
   Genes: BF03_RS18775 and BF03_RS18795

38. 15-methyl-3-oxo-hexa-decanoyl-ACPNADP+ oxidoreductase, EC 1.1.1.100
   15-methyl-3-oxo-hexa-decanoyl-ACP + proton + Nicotinamide adenine dinucleotide phosphate - reduced ⇌ 15-methyl-3-hydroxy-hexa-decanoyl-ACP + Nicotinamide adenine dinucleotide phosphate  (cytosol)
   Genes: BF03_RS18785

39. 15-methyl-3-hydroxy-hexa-decanoyl-ACP hydro-lyase, EC 4.2.1.59
   15-methyl-3-hydroxy-hexa-decanoyl-ACP → 15-methyl-trans-hexa-dec-2-enoyl-ACP + Water  (cytosol)

40. 15-methyl-trans-hexa-dec-2-enoyl-ACPNAD+ oxidoreductase (A-specific), EC 1.3.1.9
   15-methyl-trans-hexa-dec-2-enoyl-ACP + proton + Nicotinamide adenine dinucleotide - reduced → 15-methyl-hexa-decanoyl-ACP + Nicotinamide adenine dinucleotide  (cytosol)
   Genes: BF03_RS17500

41. 12-methyl-tridecanoyl-ACPmalonyl-[acyl-carrier-protein] C-acyltransferase (decarboxylating), EC 2.3.1.41
   12-methyl-tridecanoyl-ACP + proton + Malonyl-[acyl-carrier protein] → 14-methyl-3-oxo-pentadecanoyl-ACP + acyl carrier protein + Carbon dioxide  (cytosol)
   Genes: BF03_RS18775 and BF03_RS18795

42. 14-methyl-3-oxo-pentadecanoyl-ACPNADP+ oxidoreductase, EC 1.1.1.100
   14-methyl-3-oxo-pentadecanoyl-ACP + proton + Nicotinamide adenine dinucleotide phosphate - reduced ⇌ 14-methyl-3-hydroxy-pentadecanoyl-ACP + Nicotinamide adenine dinucleotide phosphate  (cytosol)
   Genes: BF03_RS18785

43. 2-methylpropionyl-ACPmalonyl-[acyl-carrier-protein] C-acyltransferase (decarboxylating), EC 2.3.1.41
   2-methylpropionyl-ACP,isobutyryl-ACP + proton + Malonyl-[acyl-carrier protein] → 4-methyl-3-oxo-pentanoyl-ACP + acyl carrier protein + Carbon dioxide  (cytosol)
   Genes: BF03_RS18795 and BF03_RS18775

44. 4-methyl-3-oxo-pentanoyl-ACPNADP+ oxidoreductase, EC 1.1.1.100
   4-methyl-3-oxo-pentanoyl-ACP + proton + Nicotinamide adenine dinucleotide phosphate - reduced ⇌ 4-methyl-3-hydroxy-pentanoyl-ACP + Nicotinamide adenine dinucleotide phosphate  (cytosol)
   Genes: BF03_RS18785

45. 3-methylbutanoyl-ACPmalonyl-[acyl-carrier-protein] C-acyltransferase (decarboxylating), EC 2.3.1.41
   3-methylbutanoyl-ACP,isovaleryl-ACP + proton + Malonyl-[acyl-carrier protein] → 5-methyl-3-oxo-hexanoyl-ACP + acyl carrier protein + Carbon dioxide  (cytosol)
   Genes: BF03_RS18795 and BF03_RS18775

46. 5-methyl-3-oxo-hexanoyl-ACPNADP+ oxidoreductase, EC 1.1.1.100
   5-methyl-3-oxo-hexanoyl-ACP + proton + Nicotinamide adenine dinucleotide phosphate - reduced ⇌ 5-methyl-3-hydroxy-hexanoyl-ACP + Nicotinamide adenine dinucleotide phosphate  (cytosol)
   Genes: BF03_RS18785

47. 5-methyl-3-hydroxy-hexanoyl-ACP hydro-lyase, EC 4.2.1.59
   5-methyl-3-hydroxy-hexanoyl-ACP → 5-methyl-trans-hex-2-enoyl-ACP + Water  (cytosol)

48. 5-methyl-trans-hex-2-enoyl-ACPNAD+ oxidoreductase (A-specific), EC 1.3.1.9
   5-methyl-trans-hex-2-enoyl-ACP + proton + Nicotinamide adenine dinucleotide - reduced → 5-methyl-hexanoyl-ACP + Nicotinamide adenine dinucleotide  (cytosol)
   Genes: BF03_RS17500

49. 5-methyl-hexanoyl-ACPmalonyl-[acyl-carrier-protein] C-acyltransferase (decarboxylating), EC 2.3.1.41
   5-methyl-hexanoyl-ACP + proton + Malonyl-[acyl-carrier protein] → 7-methyl-3-oxo-octanoyl-ACP + acyl carrier protein + Carbon dioxide  (cytosol)
   Genes: BF03_RS18775 and BF03_RS18795

50. 7-methyl-3-oxo-octanoyl-ACPNADP+ oxidoreductase, EC 1.1.1.100
   7-methyl-3-oxo-octanoyl-ACP + proton + Nicotinamide adenine dinucleotide phosphate - reduced ⇌ 7-methyl-3-hydroxy-octanoyl-ACP + Nicotinamide adenine dinucleotide phosphate  (cytosol)
   Genes: BF03_RS18785

51. 7-methyl-3-hydroxy-octanoyl-ACP hydro-lyase, EC 4.2.1.59
   7-methyl-3-hydroxy-octanoyl-ACP → 7-methyl-trans-oct-2-enoyl-ACP + Water  (cytosol)

52. 7-methyl-trans-oct-2-enoyl-ACPNAD+ oxidoreductase (A-specific), EC 1.3.1.9
   7-methyl-trans-oct-2-enoyl-ACP + proton + Nicotinamide adenine dinucleotide - reduced → 7-methyl-octanoyl-ACP + Nicotinamide adenine dinucleotide  (cytosol)
   Genes: BF03_RS17500

53. 7-methyl-octanoyl-ACPmalonyl-[acyl-carrier-protein] C-acyltransferase (decarboxylating), EC 2.3.1.41
   7-methyl-octanoyl-ACP + proton + Malonyl-[acyl-carrier protein] → 9-methyl-3-oxo-decanoyl-ACP + acyl carrier protein + Carbon dioxide  (cytosol)
   Genes: BF03_RS18775 and BF03_RS18795

54. 9-methyl-3-oxo-decanoyl-ACPNADP+ oxidoreductase, EC 1.1.1.100
   9-methyl-3-oxo-decanoyl-ACP + proton + Nicotinamide adenine dinucleotide phosphate - reduced ⇌ 9-methyl-3-hydroxy-decanoyl-ACP + Nicotinamide adenine dinucleotide phosphate  (cytosol)
   Genes: BF03_RS18785

55. 9-methyl-3-hydroxy-decanoyl-ACP hydro-lyase, EC 4.2.1.59
   9-methyl-3-hydroxy-decanoyl-ACP → 9-methyl-trans-dec-2-enoyl-ACP + Water  (cytosol)

56. 9-methyl-trans-dec-2-enoyl-ACPNAD+ oxidoreductase (A-specific), EC 1.3.1.9
   9-methyl-trans-dec-2-enoyl-ACP + proton + Nicotinamide adenine dinucleotide - reduced → 9-methyl-decanoyl-ACP + Nicotinamide adenine dinucleotide  (cytosol)
   Genes: BF03_RS17500

57. 9-methyl-decanoyl-ACPmalonyl-[acyl-carrier-protein] C-acyltransferase (decarboxylating), EC 2.3.1.41
   9-methyl-decanoyl-ACP + proton + Malonyl-[acyl-carrier protein] → 11-methyl-3-oxo-dodecanoyl-ACP + acyl carrier protein + Carbon dioxide  (cytosol)
   Genes: BF03_RS18795 and BF03_RS18775

58. 11-methyl-3-oxo-dodecanoyl-ACPNADP+ oxidoreductase, EC 1.1.1.100
   11-methyl-3-oxo-dodecanoyl-ACP + proton + Nicotinamide adenine dinucleotide phosphate - reduced ⇌ 11-methyl-3-hydroxy-dodecanoyl-ACP + Nicotinamide adenine dinucleotide phosphate  (cytosol)
   Genes: BF03_RS18785

59. 11-methyl-3-hydroxy-dodecanoyl-ACP hydro-lyase, EC 4.2.1.59
   11-methyl-3-hydroxy-dodecanoyl-ACP → 11-methyl-trans-dodec-2-enoyl-ACP + Water  (cytosol)

60. 11-methyl-trans-dodec-2-enoyl-ACPNAD+ oxidoreductase (A-specific), EC 1.3.1.9
   11-methyl-trans-dodec-2-enoyl-ACP + proton + Nicotinamide adenine dinucleotide - reduced → 11-methyl-dodecanoyl-ACP + Nicotinamide adenine dinucleotide  (cytosol)
   Genes: BF03_RS17500

61. 4-methyl-3-oxo-hexanoyl-ACPmalonyl-[acyl-carrier-protein] C-acyltransferase (decarboxylating), EC 2.3.1.41
   2-methylbutanoyl-ACP,2-methylbutyryl-ACP + proton + Malonyl-[acyl-carrier protein] → 4-methyl-3-oxo-hexanoyl-ACP + acyl carrier protein + Carbon dioxide  (cytosol)
   Genes: BF03_RS18775 and BF03_RS18795

62. 4-methyl-3-oxo-hexanoyl-ACPNADP+ oxidoreductase, EC 1.1.1.100
   4-methyl-3-oxo-hexanoyl-ACP + proton + Nicotinamide adenine dinucleotide phosphate - reduced ⇌ 4-methyl-3-hydroxy-hexanoyl-ACP + Nicotinamide adenine dinucleotide phosphate  (cytosol)
   Genes: BF03_RS18785

63. 4-methyl-3-hydroxy-hexanoyl-ACP hydro-lyase, EC 4.2.1.59
   4-methyl-3-hydroxy-hexanoyl-ACP → 4-methyl-trans-hex-2-enoyl-ACP + Water  (cytosol)

64. 4-methyl-trans-hex-2-enoyl-ACPNAD+ oxidoreductase (A-specific), EC 1.3.1.9
   4-methyl-trans-hex-2-enoyl-ACP + proton + Nicotinamide adenine dinucleotide - reduced → 4-methyl-hexanoyl-ACP + Nicotinamide adenine dinucleotide  (cytosol)
   Genes: BF03_RS17500

65. 4-methyl-hexanoyl-ACPmalonyl-[acyl-carrier-protein] C-acyltransferase (decarboxylating), EC 2.3.1.41
   4-methyl-hexanoyl-ACP + proton + Malonyl-[acyl-carrier protein] → 6-methyl-3-oxo-octanoyl-ACP + acyl carrier protein + Carbon dioxide  (cytosol)
   Genes: BF03_RS18795 and BF03_RS18775

66. 6-methyl-3-oxo-octanoyl-ACPNADP+ oxidoreductase, EC 1.1.1.100
   6-methyl-3-oxo-octanoyl-ACP + proton + Nicotinamide adenine dinucleotide phosphate - reduced ⇌ 6-methyl-3-hydroxy-octanoyl-ACP + Nicotinamide adenine dinucleotide phosphate  (cytosol)
   Genes: BF03_RS18785

67. 6-methyl-3-hydroxy-octanoyl-ACP hydro-lyase, EC 4.2.1.59
   6-methyl-3-hydroxy-octanoyl-ACP → 6-methyl-trans-oct-2-enoyl-ACP + Water  (cytosol)

68. 6-methyl-trans-oct-2-enoyl-ACPNAD+ oxidoreductase (A-specific), EC 1.3.1.9
   6-methyl-trans-oct-2-enoyl-ACP + proton + Nicotinamide adenine dinucleotide - reduced → 6-methyl-octanoyl-ACP + Nicotinamide adenine dinucleotide  (cytosol)
   Genes: BF03_RS17500

69. 6-methyl-octanoyl-ACPmalonyl-[acyl-carrier-protein] C-acyltransferase (decarboxylating), EC 2.3.1.41
   6-methyl-octanoyl-ACP + proton + Malonyl-[acyl-carrier protein] → 8-methyl-3-oxo-decanoyl-ACP + acyl carrier protein + Carbon dioxide  (cytosol)
   Genes: BF03_RS18795 and BF03_RS18775

70. 8-methyl-3-oxo-decanoyl-ACPNADP+ oxidoreductase, EC 1.1.1.100
   8-methyl-3-oxo-decanoyl-ACP + proton + Nicotinamide adenine dinucleotide phosphate - reduced ⇌ 8-methyl-3-hydroxy-decanoyl-ACP + Nicotinamide adenine dinucleotide phosphate  (cytosol)
   Genes: BF03_RS18785

71. 8-methyl-3-hydroxy-decanoyl-ACP hydro-lyase, EC 4.2.1.59
   8-methyl-3-hydroxy-decanoyl-ACP → 8-methyl-trans-dec-2-enoyl-ACP + Water  (cytosol)

72. 8-methyl-trans-dec-2-enoyl-ACPNAD+ oxidoreductase (A-specific), EC 1.3.1.9
   8-methyl-trans-dec-2-enoyl-ACP + proton + Nicotinamide adenine dinucleotide - reduced → 8-methyl-decanoyl-ACP + Nicotinamide adenine dinucleotide  (cytosol)
   Genes: BF03_RS17500

73. 8-methyl-decanoyl-ACPmalonyl-[acyl-carrier-protein] C-acyltransferase (decarboxylating), EC 2.3.1.41
   8-methyl-decanoyl-ACP + proton + Malonyl-[acyl-carrier protein] → 10-methyl-3-oxo-dodecanoyl-ACP + acyl carrier protein + Carbon dioxide  (cytosol)
   Genes: BF03_RS18775 and BF03_RS18795

74. 10-methyl-3-oxo-dodecanoyl-ACPNADP+ oxidoreductase, EC 1.1.1.100
   10-methyl-3-oxo-dodecanoyl-ACP + proton + Nicotinamide adenine dinucleotide phosphate - reduced ⇌ 10-methyl-3-hydroxy-dodecanoyl-ACP + Nicotinamide adenine dinucleotide phosphate  (cytosol)
   Genes: BF03_RS18785

75. 10-methyl-3-hydroxy-dodecanoyl-ACP hydro-lyase, EC 4.2.1.59
   10-methyl-3-hydroxy-dodecanoyl-ACP → 10-methyl-trans-dodec-2-enoyl-ACP + Water  (cytosol)

76. 10-methyl-trans-dodec-2-enoyl-ACPNAD+ oxidoreductase (A-specific), EC 1.3.1.9
   10-methyl-trans-dodec-2-enoyl-ACP + proton + Nicotinamide adenine dinucleotide - reduced → 10-methyl-dodecanoyl-ACP + Nicotinamide adenine dinucleotide  (cytosol)
   Genes: BF03_RS17500

77. 4-methyl-pentanoyl-ACPmalonyl-[acyl-carrier-protein] C-acyltransferase (decarboxylating), EC 2.3.1.41
   4-methyl-pentanoyl-ACP + proton + Malonyl-[acyl-carrier protein] → 6-methyl-3-oxo-heptanoyl-ACP + acyl carrier protein + Carbon dioxide  (cytosol)
   Genes: BF03_RS18775 and BF03_RS18795

78. 6-methyl-3-oxo-heptanoyl-ACPNADP+ oxidoreductase, EC 1.1.1.100
   6-methyl-3-oxo-heptanoyl-ACP + proton + Nicotinamide adenine dinucleotide phosphate - reduced ⇌ 6-methyl-3-hydroxy-heptanoyl-ACP + Nicotinamide adenine dinucleotide phosphate  (cytosol)
   Genes: BF03_RS18785

79. 3-oxoacyl-[acyl-carrier-protein] synthase (n-C6:0), EC 2.3.1.41
   Butyryl-ACP (n-C4:0ACP) + proton + Malonyl-[acyl-carrier protein] → 3-Oxohexanoyl-[acyl-carrier protein] + acyl carrier protein + Carbon dioxide  (cytosol)
   Genes: (BF03_RS18795 and BF03_RS18775) or BF03_RS11760

80. 3-oxoacyl-[acyl-carrier-protein] reductase (n-C6:0), EC 1.1.1.100
   3-Oxohexanoyl-[acyl-carrier protein] + proton + Nicotinamide adenine dinucleotide phosphate - reduced ⇌ (R)-3-Hydroxyhexanoyl-[acyl-carrier protein] + Nicotinamide adenine dinucleotide phosphate  (cytosol)
   Genes: BF03_RS18785

81. 3-hydroxyacyl-[acyl-carrier-protein] dehydratase (n-C6:0), EC 4.2.1.59
   (R)-3-Hydroxyhexanoyl-[acyl-carrier protein] → Water + trans-Hex-2-enoyl-[acyl-carrier protein]  (cytosol)

82. enoyl-[acyl-carrier-protein] reductase (NADH) (n-C6:0), EC 1.3.1.9
   proton + Nicotinamide adenine dinucleotide - reduced + trans-Hex-2-enoyl-[acyl-carrier protein] → Hexanoyl-ACP (n-C6:0ACP) + Nicotinamide adenine dinucleotide  (cytosol)
   Genes: BF03_RS17500

83. 3-oxoacyl-[acyl-carrier-protein] synthase (n-C8:0), EC 2.3.1.41
   proton + Hexanoyl-ACP (n-C6:0ACP) + Malonyl-[acyl-carrier protein] → 3-Oxooctanoyl-[acyl-carrier protein] + acyl carrier protein + Carbon dioxide  (cytosol)
   Genes: (BF03_RS18795 and BF03_RS18775) or BF03_RS11760

84. 3-oxoacyl-[acyl-carrier-protein] reductase (n-C8:0), EC 1.1.1.100
   3-Oxooctanoyl-[acyl-carrier protein] + proton + Nicotinamide adenine dinucleotide phosphate - reduced ⇌ (R)-3-Hydroxyoctanoyl-[acyl-carrier protein] + Nicotinamide adenine dinucleotide phosphate  (cytosol)
   Genes: BF03_RS18785

85. 3-hydroxyacyl-[acyl-carrier-protein] dehydratase (n-C8:0), EC 4.2.1.59
   (R)-3-Hydroxyoctanoyl-[acyl-carrier protein] → Water + trans-Oct-2-enoyl-[acyl-carrier protein]  (cytosol)

86. enoyl-[acyl-carrier-protein] reductase (NADH) (n-C8:0), EC 1.3.1.9
   proton + Nicotinamide adenine dinucleotide - reduced + trans-Oct-2-enoyl-[acyl-carrier protein] → Nicotinamide adenine dinucleotide + Octanoyl-ACP (n-C8:0ACP)  (cytosol)
   Genes: BF03_RS17500

87. 6-methyl-heptanoyl-ACPmalonyl-[acyl-carrier-protein] C-acyltransferase (decarboxylating), EC 2.3.1.41
   6-methyl-heptanoyl-ACP + proton + Malonyl-[acyl-carrier protein] → 8-methyl-3-oxo-nonanoyl-ACP + acyl carrier protein + Carbon dioxide  (cytosol)
   Genes: BF03_RS18775 and BF03_RS18795

88. 8-methyl-3-oxo-nonanoyl-ACPNADP+ oxidoreductase, EC 1.1.1.100
   8-methyl-3-oxo-nonanoyl-ACP + proton + Nicotinamide adenine dinucleotide phosphate - reduced ⇌ 8-methyl-3-hydroxy-nonanoyl-ACP + Nicotinamide adenine dinucleotide phosphate  (cytosol)
   Genes: BF03_RS18785

89. 8-methyl-nonanoyl-ACPmalonyl-[acyl-carrier-protein] C-acyltransferase (decarboxylating), EC 2.3.1.41
   8-methyl-nonanoyl-ACP + proton + Malonyl-[acyl-carrier protein] → 10-methyl-3-oxo-undecanoyl-ACP + acyl carrier protein + Carbon dioxide  (cytosol)
   Genes: BF03_RS18775 and BF03_RS18795

90. 10-methyl-3-oxo-undecanoyl-ACPNADP+ oxidoreductase, EC 1.1.1.100
   10-methyl-3-oxo-undecanoyl-ACP + proton + Nicotinamide adenine dinucleotide phosphate - reduced ⇌ 10-methyl-3-hydroxy-undecanoyl-ACP + Nicotinamide adenine dinucleotide phosphate  (cytosol)
   Genes: BF03_RS18785

91. beta-ketoacyl-ACP synthase, EC 2.3.1.41
   Acetyl-ACP + proton + Malonyl-[acyl-carrier protein] → acyl carrier protein + Acetoacetyl-ACP + Carbon dioxide  (cytosol)
   Genes: (BF03_RS18795 and BF03_RS18775) or BF03_RS11760

92. 3-oxoacyl-[acyl-carrier-protein] reductase (n-C4:0), EC 1.1.1.100
   Acetoacetyl-ACP + proton + Nicotinamide adenine dinucleotide phosphate - reduced ⇌ (3R)-3-Hydroxyacyl-[acyl-carrier protein] + Nicotinamide adenine dinucleotide phosphate  (cytosol)
   Genes: BF03_RS18785

93. 3-hydroxyacyl-[acyl-carrier-protein] dehydratase (n-C4:0), EC 4.2.1.59
   (3R)-3-Hydroxyacyl-[acyl-carrier protein] → But-2-enoyl-[acyl-carrier protein] + Water  (cytosol)

94. enoyl-[acyl-carrier-protein] reductase (NADH) (n-C4:0), EC 1.3.1.9
   But-2-enoyl-[acyl-carrier protein] + proton + Nicotinamide adenine dinucleotide - reduced → Butyryl-ACP (n-C4:0ACP) + Nicotinamide adenine dinucleotide  (cytosol)
   Genes: BF03_RS17500

95. 12-methyl-trans-tridec-2-enoyl-ACPNAD+ oxidoreductase (A-specific), EC 1.3.1.9
   12-methyl-trans-tridec-2-enoyl-ACP + proton + Nicotinamide adenine dinucleotide - reduced → 12-methyl-tridecanoyl-ACP + Nicotinamide adenine dinucleotide  (cytosol)
   Genes: BF03_RS17500

96. 14-methyl-trans-pentadec-2-enoyl-ACPNAD+ oxidoreductase (A-specific), EC 1.3.1.9
   14-methyl-trans-pentadec-2-enoyl-ACP + proton + Nicotinamide adenine dinucleotide - reduced → 14-methyl-pentadecanoyl-ACP + Nicotinamide adenine dinucleotide  (cytosol)
   Genes: BF03_RS17500

97. 4-methyl-trans-pent-2-enoyl-ACPNAD+ oxidoreductase (A-specific), EC 1.3.1.9
   4-methyl-trans-pent-2-enoyl-ACP + proton + Nicotinamide adenine dinucleotide - reduced → 4-methyl-pentanoyl-ACP + Nicotinamide adenine dinucleotide  (cytosol)
   Genes: BF03_RS17500

98. 6-methyl-trans-hept-2-enoyl-ACPNAD+ oxidoreductase (A-specific), EC 1.3.1.9
   6-methyl-trans-hept-2-enoyl-ACP + proton + Nicotinamide adenine dinucleotide - reduced → 6-methyl-heptanoyl-ACP + Nicotinamide adenine dinucleotide  (cytosol)
   Genes: BF03_RS17500

99. 8-methyl-trans-non-2-enoyl-ACPNAD+ oxidoreductase (A-specific), EC 1.3.1.9
   8-methyl-trans-non-2-enoyl-ACP + proton + Nicotinamide adenine dinucleotide - reduced → 8-methyl-nonanoyl-ACP + Nicotinamide adenine dinucleotide  (cytosol)
   Genes: BF03_RS17500

100. 3-hydroxyacyl-CoA dehydratase (3-hydroxyisobutyryl-CoA), EC 4.2.1.17
   2-Methylprop-2-enoyl-CoA + Water → (S)-3-Hydroxyisobutyryl-CoA  (cytosol)
   Genes: BF03_RS11675 or BF03_RS04300

101. 2-Methylprop-2-enoyl-CoA (2-Methylbut-2-enoyl-CoA), EC 4.2.1.17
   2-methylcrotonoyl-CoA(4-) + Water ⇌ (2S,3S)-3-hydroxy-2-methylbutanoyl-CoA(4-)  (cytosol)
   Genes: BF03_RS04300 or BF03_RS11675

102. 3-hydroxyacyl-CoA dehydrogenase (2-Methylacetoacetyl-CoA), EC 1.1.1.35
   (2S,3S)-3-hydroxy-2-methylbutanoyl-CoA(4-) + Nicotinamide adenine dinucleotide ⇌ 2-methylacetoacetyl-CoA(4-) + proton + Nicotinamide adenine dinucleotide - reduced  (cytosol)
   Genes: ((BF03_RS11675 or BF03_RS04300) and unknown gene) or (BF03_RS11675 or BF03_RS04300)

103. Fatty-Acid- Coenzyme A Ligase (Tetradecanoate), EC 6.2.1.3
   ATP + Coenzyme A + tetradecanoate (n-C14:0) → AMP + Diphosphate + Tetradecanoyl-CoA (n-C14:0CoA)  (cytosol)
   Genes: WP_001295492.1 or BF03_RS14910

104. C160 Fatty Acid Activation, EC 6.2.1.3
   ATP + Coenzyme A + Hexadecanoate (n-C16:0) → AMP + Palmitoyl-CoA (n-C16:0CoA) + Diphosphate  (cytosol)
   Genes: BF03_RS14910 or WP_001295492.1

105. Fatty-Acid- Coenzyme A Ligase (Hexadecenoate)
   ATP + Coenzyme A + Hexadecenoate (n-C16:1) ⇌ AMP + Hexadecenoyl-CoA (n-C16:1CoA) + Diphosphate  (cytosol)
   Genes: BF03_RS14910 or WP_001295492.1

106. C180 Fatty Acid Activation, EC 6.2.1.3
   ATP + Coenzyme A + octadecanoate (n-C18:0) → AMP + Diphosphate + Stearoyl-CoA (n-C18:0CoA)  (cytosol)
   Genes: BF03_RS14910 or WP_001295492.1

107. C181 Fatty Acid Activation, EC 6.2.1.3
   ATP + Coenzyme A + octadecenoate (n-C18:1) → AMP + Octadecenoyl-CoA (n-C18:1CoA) + Diphosphate  (cytosol)
   Genes: BF03_RS14910 or WP_001295492.1

108. fatty-acid--CoA ligase (ANTEISO15), EC 6.2.1.3
   ATP + Coenzyme A + Fatty acid (Anteiso-C15:0) ⇌ fa4coa,Anteiso-C15:0 CoA Anteisopentadecanoyl-CoA + AMP + Diphosphate  (cytosol)
   Genes: WP_001295492.1 or BF03_RS14910

109. fatty-acid--CoA ligase (ANTEISO17), EC 6.2.1.3
   ATP + Coenzyme A + Fatty acid (Anteiso-C17:0) ⇌ fa12coa,Anteiso-C17:0 CoA Anteisoheptadecanoyl-CoA + AMP + Diphosphate  (cytosol)
   Genes: WP_001295492.1 or BF03_RS14910

110. fatty-acid--CoA ligase (ISO14), EC 6.2.1.3
   ATP + Coenzyme A + Fatty acid (Iso-C14:0) ⇌ AMP + fa1coa,Iso-C14:0 CoA Isotetradecanoyl-CoA + Diphosphate  (cytosol)
   Genes: BF03_RS14910 or WP_001295492.1

111. fatty-acid--CoA ligase (ISO15), EC 6.2.1.3
   ATP + Coenzyme A + Fatty acid (Iso-C15:0) ⇌ AMP + fa3coa,Iso-C15:0 CoA Isopentadecanoyl-CoA + Diphosphate  (cytosol)
   Genes: BF03_RS14910 or WP_001295492.1

112. fatty-acid--CoA ligase (ISO16), EC 6.2.1.3
   ATP + Coenzyme A + Fatty acid (iso-C16:0) ⇌ AMP + fa6coa,Iso-C16:0 CoA Isohexadecanoyl-CoA + Diphosphate  (cytosol)
   Genes: BF03_RS14910 or WP_001295492.1

113. fatty-acid--CoA ligase (ISO17), EC 6.2.1.3
   ATP + Coenzyme A + Fatty acid (Iso-C17:0) ⇌ AMP + fa11coa, Iso-C17:0 CoA Isoheptadecanoyl-CoA + Diphosphate  (cytosol)
   Genes: BF03_RS14910 or WP_001295492.1

114. 3-hydroxyacyl-CoA dehydrogenase (acetoacetyl-CoA), EC 1.1.1.35
   Acetoacetyl-CoA + proton + Nicotinamide adenine dinucleotide - reduced ⇌ (S)-3-hydroxybutanoyl-CoA(4-) + Nicotinamide adenine dinucleotide  (cytosol)
   Genes: ((BF03_RS11675 or BF03_RS04300) and unknown gene) or (BF03_RS11675 or BF03_RS04300)

115. 3-hydroxyacyl-CoA dehydratase (3-hydroxybutanoyl-CoA), EC 4.2.1.17
   (S)-3-hydroxybutanoyl-CoA(4-) ⇌ crotonoyl-CoA(4-) + Water  (cytosol)
   Genes: BF03_RS11675 or BF03_RS04300

116. 3-hydroxyacyl-CoA dehydrogenase (3-oxohexanoyl-CoA), EC 1.1.1.35
   3-Oxohexanoyl-CoA + proton + Nicotinamide adenine dinucleotide - reduced ⇌ (S)-3-Hydroxyhexanoyl-CoA + Nicotinamide adenine dinucleotide  (cytosol)
   Genes: (unknown gene and (BF03_RS04300 or BF03_RS11675)) or (BF03_RS11675 or BF03_RS04300)

117. 3-hydroxyacyl-CoA dehydrogenase (3-oxooctanoyl-CoA), EC 1.1.1.35
   3-Oxooctanoyl-CoA + proton + Nicotinamide adenine dinucleotide - reduced ⇌ (S)-3-Hydroxyoctanoyl-CoA + Nicotinamide adenine dinucleotide  (cytosol)
   Genes: ((BF03_RS04300 or BF03_RS11675) and unknown gene) or (BF03_RS04300 or BF03_RS11675)

118. 3-hydroxyacyl-CoA dehydratase (3-hydroxyoctanoyl-CoA), EC 4.2.1.17
   (S)-3-Hydroxyoctanoyl-CoA ⇌ Water + trans-Oct-2-enoyl-CoA  (cytosol)
   Genes: BF03_RS11675 or BF03_RS04300

119. 3-hydroxyacyl-CoA dehydrogenase (3-oxodecanoyl-CoA), EC 1.1.1.35
   3-Oxodecanoyl-CoA + proton + Nicotinamide adenine dinucleotide - reduced ⇌ (S)-3-Hydroxydecanoyl-CoA + Nicotinamide adenine dinucleotide  (cytosol)
   Genes: (unknown gene and (BF03_RS11675 or BF03_RS04300)) or (BF03_RS11675 or BF03_RS04300)

120. 3-hydroxyacyl-CoA dehydratase (3-hydroxydecanoyl-CoA), EC 4.2.1.17
   (S)-3-Hydroxydecanoyl-CoA ⇌ trans-Dec-2-enoyl-CoA + Water  (cytosol)
   Genes: BF03_RS04300 or BF03_RS11675

121. 3-hydroxyacyl-CoA dehydrogenase (3-oxododecanoyl-CoA), EC 1.1.1.35
   3-Oxododecanoyl-CoA + proton + Nicotinamide adenine dinucleotide - reduced ⇌ (S)-3-Hydroxydodecanoyl-CoA + Nicotinamide adenine dinucleotide  (cytosol)
   Genes: (unknown gene and (BF03_RS11675 or BF03_RS04300)) or (BF03_RS11675 or BF03_RS04300)

122. 3-hydroxyacyl-CoA dehydratase (3-hydroxydodecanoyl-CoA), EC 4.2.1.17
   (S)-3-Hydroxydodecanoyl-CoA ⇌ trans-Dodec-2-enoyl-CoA + Water  (cytosol)
   Genes: BF03_RS11675 or BF03_RS04300

123. 3-hydroxyacyl-CoA dehydrogenase (3-oxotetradecanoyl-CoA), EC 1.1.1.35
   3-Oxotetradecanoyl-CoA + proton + Nicotinamide adenine dinucleotide - reduced ⇌ (S)-3-Hydroxytetradecanoyl-CoA + Nicotinamide adenine dinucleotide  (cytosol)
   Genes: (unknown gene and (BF03_RS04300 or BF03_RS11675)) or (BF03_RS11675 or BF03_RS04300)

124. 3-hydroxyacyl-CoA dehydratase (3-hydroxytetradecanoyl-CoA), EC 4.2.1.17
   (S)-3-Hydroxytetradecanoyl-CoA ⇌ Water + trans-Tetradec-2-enoyl-CoA  (cytosol)
   Genes: BF03_RS04300 or BF03_RS11675

125. 3-hydroxyacyl-CoA dehydrogenase (3-oxohexadecanoyl-CoA), EC 1.1.1.35
   3-oxopalmitoyl-CoA(4-) + proton + Nicotinamide adenine dinucleotide - reduced ⇌ (S)-3-Hydroxyhexadecanoyl-CoA + Nicotinamide adenine dinucleotide  (cytosol)
   Genes: ((BF03_RS11675 or BF03_RS04300) and unknown gene) or (BF03_RS11675 or BF03_RS04300)

126. 3-hydroxyacyl-CoA dehydratase (3-hydroxyhexadecanoyl-CoA), EC 4.2.1.17
   (S)-3-Hydroxyhexadecanoyl-CoA ⇌ Water + trans-Hexadec-2-enoyl-CoA  (cytosol)
   Genes: BF03_RS04300 or BF03_RS11675

127. 3-hydroxyadipyl-CoA dehydrogenase (NADH), EC 1.1.1.35
   (3S)-3-Hydroxyadipyl-CoA + Nicotinamide adenine dinucleotide → proton + Nicotinamide adenine dinucleotide - reduced + 3-Oxoadipyl-CoA  (cytosol)
   Genes: (unknown gene and (BF03_RS04300 or BF03_RS11675)) or (BF03_RS11675 or BF03_RS04300)

128. Palmitoyl Coenzyme A Hydrolase
   docosanoylcoa + Water ⇌ Coenzyme A + Behenic acid + proton  (cytosol)
   Genes: BF03_RS22665 or BF03_RS12865

129. Palmitoyl Coenzyme A Hydrolase, EC 3.1.2.2
   Water + tetracosanoyl-CoA (n-C24:0CoA) ⇌ Coenzyme A + proton + lignocerate  (cytosol)
   Genes: BF03_RS12865 or BF03_RS22665

130. RE3237
   Water + nervonyl coenzyme A ⇌ Coenzyme A + proton + nervonate  (cytosol)
   Genes: BF03_RS12865 or BF03_RS22665

131. RE3238
   11-cis-eicosenoyl-CoA + Water ⇌ Eicosenoic acid + Coenzyme A + proton  (cytosol)
   Genes: BF03_RS22665 or BF03_RS12865

132. RE3239
   cis-13-docosenoyl-CoA + Water ⇌ Coenzyme A + docosenoic acid (C22:1) + proton  (cytosol)
   Genes: BF03_RS22665 or BF03_RS12865

Genes: BF03_RS18785, BF03_RS18775, BF03_RS18795, BF03_RS11760, BF03_RS17500, BF03_RS11675, BF03_RS04300, WP_001295492.1, BF03_RS14910, BF03_RS22665, BF03_RS12865

Subsystem: Fatty acid synthesis